Pathway: Fatty acid metabolism - Thauera humireducens SgZ-1
KEGG pathway thu01212
Organism: Thauera humireducens SgZ-1 (Prokaryotes > Bacteria > Betaproteobacteria > Thauera)
Derived from the reference map by orthology, which does not show that the pathway is active here.
Class: Pathway map

Fatty acid biosynthesis, elongation (module M00083, complete in this genome):
(1) Acetyl-[acyl-carrier protein] + Malonyl-[acyl-carrier protein] => Acetoacetyl-[acp]. Acetyl-[acyl-carrier protein] + Malonyl-[acyl-carrier protein] <=> Acetoacetyl-[acp] + CO2 + Acyl-carrier protein (R04355, EC 2.3.1.179). Catalysed by 3-oxoacyl-[acyl-carrier-protein] synthase II: AC731_006785.
(2) Acetoacetyl-[acp] => (3R)-3-Hydroxybutanoyl-[acyl-carrier protein]. (3R)-3-Hydroxybutanoyl-[acyl-carrier protein] + NADP+ <=> Acetoacetyl-[acp] + NADPH + H+ (R04533, EC 1.1.1.100). Catalysed by 3-oxoacyl-[acyl-carrier protein] reductase: fabG (AC731_006795), AC731_008460, AC731_016990.
(3) (3R)-3-Hydroxybutanoyl-[acyl-carrier protein] => But-2-enoyl-[acyl-carrier protein]. (3R)-3-Hydroxybutanoyl-[acyl-carrier protein] <=> But-2-enoyl-[acyl-carrier protein] + H2O (R04428, EC 4.2.1.59). Catalysed by 3-hydroxyacyl-[acyl-carrier-protein] dehydratase: AC731_005050.
(4) But-2-enoyl-[acyl-carrier protein] => Butyryl-[acp]. Butyryl-[acp] + NAD+ <=> But-2-enoyl-[acyl-carrier protein] + NADH + H+ (R04429, EC 1.3.1.9). Catalysed by enoyl-[acyl-carrier protein] reductase I: AC731_004050, AC731_007450. Alternatively: Butyryl-[acp] + NADP+ <=> But-2-enoyl-[acyl-carrier protein] + NADPH + H+ (R04430, EC 1.3.1.10). Catalysed by enoyl-[acyl-carrier protein] reductase I: AC731_004050, AC731_007450.
(5) Butyryl-[acp] + Malonyl-[acyl-carrier protein] => 3-Oxohexanoyl-[acp]. Butyryl-[acp] + Malonyl-[acyl-carrier protein] <=> 3-Oxohexanoyl-[acp] + CO2 + Acyl-carrier protein (R04952, EC 2.3.1.179). Catalysed by 3-oxoacyl-[acyl-carrier-protein] synthase II: AC731_006785.
(6) 3-Oxohexanoyl-[acp] => (3R)-3-Hydroxyhexanoyl-[acyl-carrier protein]. (3R)-3-Hydroxyhexanoyl-[acyl-carrier protein] + NADP+ <=> 3-Oxohexanoyl-[acp] + NADPH + H+ (R04953, EC 1.1.1.100). Catalysed by 3-oxoacyl-[acyl-carrier protein] reductase: fabG, AC731_008460, AC731_016990.
(7) (3R)-3-Hydroxyhexanoyl-[acyl-carrier protein] => trans-Hex-2-enoyl-[acp]. (3R)-3-Hydroxyhexanoyl-[acyl-carrier protein] <=> trans-Hex-2-enoyl-[acp] + H2O (R04954, EC 4.2.1.59). Catalysed by 3-hydroxyacyl-[acyl-carrier-protein] dehydratase: AC731_005050.
(8) trans-Hex-2-enoyl-[acp] => Hexanoyl-[acp]. Hexanoyl-[acp] + NAD+ <=> trans-Hex-2-enoyl-[acp] + NADH + H+ (R04955, EC 1.3.1.9). Catalysed by enoyl-[acyl-carrier protein] reductase I: AC731_004050, AC731_007450. Alternatively: Hexanoyl-[acp] + NADP+ <=> trans-Hex-2-enoyl-[acp] + NADPH + H+ (R04956, EC 1.3.1.10). Catalysed by enoyl-[acyl-carrier protein] reductase I: AC731_004050, AC731_007450.
(9) Hexanoyl-[acp] + Malonyl-[acyl-carrier protein] => 3-Oxooctanoyl-[acp]. Hexanoyl-[acp] + Malonyl-[acyl-carrier protein] <=> 3-Oxooctanoyl-[acp] + CO2 + Acyl-carrier protein (R04957, EC 2.3.1.179). Catalysed by 3-oxoacyl-[acyl-carrier-protein] synthase II: AC731_006785.
(10) 3-Oxooctanoyl-[acp] => (3R)-3-Hydroxyoctanoyl-[acyl-carrier protein]. (3R)-3-Hydroxyoctanoyl-[acyl-carrier protein] + NADP+ <=> 3-Oxooctanoyl-[acp] + NADPH + H+ (R04536, EC 1.1.1.100). Catalysed by 3-oxoacyl-[acyl-carrier protein] reductase: fabG, AC731_008460, AC731_016990.
(11) (3R)-3-Hydroxyoctanoyl-[acyl-carrier protein] => trans-Oct-2-enoyl-[acp]. (3R)-3-Hydroxyoctanoyl-[acyl-carrier protein] <=> trans-Oct-2-enoyl-[acp] + H2O (R04537, EC 4.2.1.59). Catalysed by 3-hydroxyacyl-[acyl-carrier-protein] dehydratase: AC731_005050.
(12) trans-Oct-2-enoyl-[acp] => Octanoyl-[acp]. Octanoyl-[acp] + NAD+ <=> trans-Oct-2-enoyl-[acp] + NADH + H+ (R04958, EC 1.3.1.9). Catalysed by enoyl-[acyl-carrier protein] reductase I: AC731_004050, AC731_007450. Alternatively: Octanoyl-[acp] + NADP+ <=> trans-Oct-2-enoyl-[acp] + NADPH + H+ (R04959, EC 1.3.1.10). Catalysed by enoyl-[acyl-carrier protein] reductase I: AC731_004050, AC731_007450.
(13) Octanoyl-[acp] + Malonyl-[acyl-carrier protein] => 3-Oxodecanoyl-[acp]. Octanoyl-[acp] + Malonyl-[acyl-carrier protein] <=> 3-Oxodecanoyl-[acp] + CO2 + Acyl-carrier protein (R04960, EC 2.3.1.179). Catalysed by 3-oxoacyl-[acyl-carrier-protein] synthase II: AC731_006785.
(14) 3-Oxodecanoyl-[acp] => (3R)-3-Hydroxydecanoyl-[acyl-carrier protein]. (3R)-3-Hydroxydecanoyl-[acyl-carrier protein] + NADP+ <=> 3-Oxodecanoyl-[acp] + NADPH (R04534, EC 1.1.1.100). Catalysed by 3-oxoacyl-[acyl-carrier protein] reductase: fabG, AC731_008460, AC731_016990.
(15) (3R)-3-Hydroxydecanoyl-[acyl-carrier protein] => trans-Dec-2-enoyl-[acp]. (3R)-3-Hydroxydecanoyl-[acyl-carrier protein] <=> trans-Dec-2-enoyl-[acp] + H2O (R04535, EC 4.2.1.59). Catalysed by 3-hydroxyacyl-[acyl-carrier-protein] dehydratase: AC731_005050.
(16) trans-Dec-2-enoyl-[acp] => Decanoyl-[acp]. Decanoyl-[acp] + NAD+ <=> trans-Dec-2-enoyl-[acp] + NADH + H+ (R04961, EC 1.3.1.9). Catalysed by enoyl-[acyl-carrier protein] reductase I: AC731_004050, AC731_007450. Alternatively: Decanoyl-[acp] + NADP+ <=> trans-Dec-2-enoyl-[acp] + NADPH + H+ (R04962, EC 1.3.1.10). Catalysed by enoyl-[acyl-carrier protein] reductase I: AC731_004050, AC731_007450.
(17) Decanoyl-[acp] + Malonyl-[acyl-carrier protein] => 3-Oxododecanoyl-[acp]. Decanoyl-[acp] + Malonyl-[acyl-carrier protein] <=> 3-Oxododecanoyl-[acp] + CO2 + Acyl-carrier protein (R04963, EC 2.3.1.179). Catalysed by 3-oxoacyl-[acyl-carrier-protein] synthase II: AC731_006785.
(18) 3-Oxododecanoyl-[acp] => (3R)-3-Hydroxydodecanoyl-[acyl-carrier protein]. (3R)-3-Hydroxydodecanoyl-[acyl-carrier protein] + NADP+ <=> 3-Oxododecanoyl-[acp] + NADPH + H+ (R04964, EC 1.1.1.100). Catalysed by 3-oxoacyl-[acyl-carrier protein] reductase: fabG, AC731_008460, AC731_016990.
(19) (3R)-3-Hydroxydodecanoyl-[acyl-carrier protein] => trans-Dodec-2-enoyl-[acp]. (3R)-3-Hydroxydodecanoyl-[acyl-carrier protein] <=> trans-Dodec-2-enoyl-[acp] + H2O (R04965, EC 4.2.1.59). Catalysed by 3-hydroxyacyl-[acyl-carrier-protein] dehydratase: AC731_005050.
(20) trans-Dodec-2-enoyl-[acp] => Dodecanoyl-[acyl-carrier protein]. Dodecanoyl-[acyl-carrier protein] + NAD+ <=> trans-Dodec-2-enoyl-[acp] + NADH + H+ (R04724, EC 1.3.1.9). Catalysed by enoyl-[acyl-carrier protein] reductase I: AC731_004050, AC731_007450. Alternatively: Dodecanoyl-[acyl-carrier protein] + NADP+ <=> trans-Dodec-2-enoyl-[acp] + NADPH + H+ (R04725, EC 1.3.1.10). Catalysed by enoyl-[acyl-carrier protein] reductase I: AC731_004050, AC731_007450.
(21) Dodecanoyl-[acyl-carrier protein] + Malonyl-[acyl-carrier protein] => 3-Oxotetradecanoyl-[acp]. Dodecanoyl-[acyl-carrier protein] + Malonyl-[acyl-carrier protein] <=> 3-Oxotetradecanoyl-[acp] + CO2 + Acyl-carrier protein (R04726, EC 2.3.1.179). Catalysed by 3-oxoacyl-[acyl-carrier-protein] synthase II: AC731_006785.
(22) 3-Oxotetradecanoyl-[acp] => (3R)-3-Hydroxytetradecanoyl-[acyl-carrier protein]. (3R)-3-Hydroxytetradecanoyl-[acyl-carrier protein] + NADP+ <=> 3-Oxotetradecanoyl-[acp] + NADPH + H+ (R04566, EC 1.1.1.100). Catalysed by 3-oxoacyl-[acyl-carrier protein] reductase: fabG, AC731_008460, AC731_016990.
(23) (3R)-3-Hydroxytetradecanoyl-[acyl-carrier protein] => trans-Tetradec-2-enoyl-[acp]. (3R)-3-Hydroxytetradecanoyl-[acyl-carrier protein] <=> trans-Tetradec-2-enoyl-[acp] + H2O (R04568, EC 4.2.1.59). Catalysed by 3-hydroxyacyl-[acyl-carrier-protein] dehydratase: AC731_005050.
(24) trans-Tetradec-2-enoyl-[acp] => Tetradecanoyl-[acp]. Tetradecanoyl-[acp] + NAD+ <=> trans-Tetradec-2-enoyl-[acp] + NADH + H+ (R04966, EC 1.3.1.9). Catalysed by enoyl-[acyl-carrier protein] reductase I: AC731_004050, AC731_007450. Alternatively: Tetradecanoyl-[acp] + NADP+ <=> trans-Tetradec-2-enoyl-[acp] + NADPH + H+ (R04967, EC 1.3.1.10). Catalysed by enoyl-[acyl-carrier protein] reductase I: AC731_004050, AC731_007450.
(25) Tetradecanoyl-[acp] + Malonyl-[acyl-carrier protein] => 3-Oxohexadecanoyl-[acp]. Tetradecanoyl-[acp] + Malonyl-[acyl-carrier protein] <=> 3-Oxohexadecanoyl-[acp] + CO2 + Acyl-carrier protein (R04968, EC 2.3.1.179). Catalysed by 3-oxoacyl-[acyl-carrier-protein] synthase II: AC731_006785.
(26) 3-Oxohexadecanoyl-[acp] => (3R)-3-Hydroxypalmitoyl-[acyl-carrier protein]. (3R)-3-Hydroxypalmitoyl-[acyl-carrier protein] + NADP+ <=> 3-Oxohexadecanoyl-[acp] + NADPH + H+ (R04543, EC 1.1.1.100). Catalysed by 3-oxoacyl-[acyl-carrier protein] reductase: fabG, AC731_008460, AC731_016990.
(27) (3R)-3-Hydroxypalmitoyl-[acyl-carrier protein] => trans-Hexadec-2-enoyl-[acp]. (3R)-3-Hydroxypalmitoyl-[acyl-carrier protein] <=> trans-Hexadec-2-enoyl-[acp] + H2O (R04544, EC 4.2.1.59). Catalysed by 3-hydroxyacyl-[acyl-carrier-protein] dehydratase: AC731_005050.
(28) trans-Hexadec-2-enoyl-[acp] => Hexadecanoyl-[acp]. Hexadecanoyl-[acp] + NAD+ <=> trans-Hexadec-2-enoyl-[acp] + NADH + H+ (R04969, EC 1.3.1.9). Catalysed by enoyl-[acyl-carrier protein] reductase I: AC731_004050, AC731_007450. Alternatively: Hexadecanoyl-[acp] + NADP+ <=> trans-Hexadec-2-enoyl-[acp] + NADPH + H+ (R04970, EC 1.3.1.10). Catalysed by enoyl-[acyl-carrier protein] reductase I: AC731_004050, AC731_007450.

beta-Oxidation (module M00087, complete in this genome):
(1) Palmitoyl-CoA => trans-Hexadec-2-enoyl-CoA. Palmitoyl-CoA + FAD <=> trans-Hexadec-2-enoyl-CoA + FADH2 (R01279, EC 1.3.8.7, 1.3.99.-). Catalysed by acyl-CoA dehydrogenase: AC731_017840; acyl-CoA dehydrogenase: AC731_017395.
(2) trans-Hexadec-2-enoyl-CoA <=> (S)-3-Hydroxyhexadecanoyl-CoA. (S)-3-Hydroxyhexadecanoyl-CoA <=> trans-Hexadec-2-enoyl-CoA + H2O (R04738, EC 4.2.1.17). Catalysed by enoyl-CoA hydratase: AC731_008815, AC731_017945; 3-hydroxyacyl-CoA dehydrogenase / enoyl-CoA hydratase / 3-hydroxybutyryl-CoA epimerase: AC731_008120, AC731_017405.
(3) (S)-3-Hydroxyhexadecanoyl-CoA <=> 3-Oxopalmitoyl-CoA. (S)-3-Hydroxyhexadecanoyl-CoA + NAD+ <=> 3-Oxopalmitoyl-CoA + NADH + H+ (R04737, EC 1.1.1.35). Catalysed by 3-hydroxyacyl-CoA dehydrogenase / enoyl-CoA hydratase / 3-hydroxybutyryl-CoA epimerase: AC731_008120, AC731_017405; 3-hydroxyacyl-CoA dehydrogenase: AC731_017420.
(4) 3-Oxopalmitoyl-CoA <=> Tetradecanoyl-CoA + Acetyl-CoA. Tetradecanoyl-CoA + Acetyl-CoA <=> CoA + 3-Oxopalmitoyl-CoA (R03991, EC 2.3.1.16). Catalysed by acetyl-CoA acyltransferase: AC731_008310, AC731_008475, AC731_017425, AC731_017845.
(5) Tetradecanoyl-CoA => trans-Tetradec-2-enoyl-CoA. Tetradecanoyl-CoA + FAD <=> trans-Tetradec-2-enoyl-CoA + FADH2 (R03990, EC 1.3.8.7, 1.3.99.-). Catalysed by acyl-CoA dehydrogenase: AC731_017840; acyl-CoA dehydrogenase: AC731_017395.
(6) trans-Tetradec-2-enoyl-CoA <=> (S)-3-Hydroxytetradecanoyl-CoA. (S)-3-Hydroxytetradecanoyl-CoA <=> trans-Tetradec-2-enoyl-CoA + H2O (R04740, EC 4.2.1.17). Catalysed by enoyl-CoA hydratase: AC731_008815, AC731_017945; 3-hydroxyacyl-CoA dehydrogenase / enoyl-CoA hydratase / 3-hydroxybutyryl-CoA epimerase: AC731_008120, AC731_017405.
(7) (S)-3-Hydroxytetradecanoyl-CoA <=> 3-Oxotetradecanoyl-CoA. (S)-3-Hydroxytetradecanoyl-CoA + NAD+ <=> 3-Oxotetradecanoyl-CoA + NADH (R04739, EC 1.1.1.35). Catalysed by 3-hydroxyacyl-CoA dehydrogenase / enoyl-CoA hydratase / 3-hydroxybutyryl-CoA epimerase: AC731_008120, AC731_017405; 3-hydroxyacyl-CoA dehydrogenase: AC731_017420.
(8) 3-Oxotetradecanoyl-CoA <=> Lauroyl-CoA + Acetyl-CoA. Lauroyl-CoA + Acetyl-CoA <=> CoA + 3-Oxotetradecanoyl-CoA (R03858, EC 2.3.1.16). Catalysed by acetyl-CoA acyltransferase: AC731_008310, AC731_008475, AC731_017425, AC731_017845.
(9) Lauroyl-CoA => 2-trans-Dodecenoyl-CoA. Lauroyl-CoA + FAD <=> 2-trans-Dodecenoyl-CoA + FADH2 (R03857, EC 1.3.8.7, 1.3.99.-). Catalysed by acyl-CoA dehydrogenase: AC731_017840; acyl-CoA dehydrogenase: AC731_017395.
(10) 2-trans-Dodecenoyl-CoA <=> (S)-3-Hydroxydodecanoyl-CoA. (S)-3-Hydroxydodecanoyl-CoA <=> 2-trans-Dodecenoyl-CoA + H2O (R04170, EC 4.2.1.17). Catalysed by enoyl-CoA hydratase: AC731_008815, AC731_017945; 3-hydroxyacyl-CoA dehydrogenase / enoyl-CoA hydratase / 3-hydroxybutyryl-CoA epimerase: AC731_008120, AC731_017405.
(11) (S)-3-Hydroxydodecanoyl-CoA <=> 3-Oxododecanoyl-CoA. (S)-3-Hydroxydodecanoyl-CoA + NAD+ <=> 3-Oxododecanoyl-CoA + NADH + H+ (R04741, EC 1.1.1.35). Catalysed by 3-hydroxyacyl-CoA dehydrogenase / enoyl-CoA hydratase / 3-hydroxybutyryl-CoA epimerase: AC731_008120, AC731_017405; 3-hydroxyacyl-CoA dehydrogenase: AC731_017420.
(12) 3-Oxododecanoyl-CoA <=> Decanoyl-CoA + Acetyl-CoA. Decanoyl-CoA + Acetyl-CoA <=> CoA + 3-Oxododecanoyl-CoA (R04742, EC 2.3.1.16). Catalysed by acetyl-CoA acyltransferase: AC731_008310, AC731_008475, AC731_017425, AC731_017845.
(13) Decanoyl-CoA => trans-Dec-2-enoyl-CoA. Decanoyl-CoA + FAD <=> trans-Dec-2-enoyl-CoA + FADH2 (R04754, EC 1.3.8.7, 1.3.99.-). Catalysed by acyl-CoA dehydrogenase: AC731_017840; acyl-CoA dehydrogenase: AC731_017395.
(14) trans-Dec-2-enoyl-CoA <=> (S)-Hydroxydecanoyl-CoA. (S)-Hydroxydecanoyl-CoA <=> trans-Dec-2-enoyl-CoA + H2O (R04744, EC 4.2.1.17). Catalysed by enoyl-CoA hydratase: AC731_008815, AC731_017945; 3-hydroxyacyl-CoA dehydrogenase / enoyl-CoA hydratase / 3-hydroxybutyryl-CoA epimerase: AC731_008120, AC731_017405.
(15) (S)-Hydroxydecanoyl-CoA <=> 3-Oxodecanoyl-CoA. (S)-Hydroxydecanoyl-CoA + NAD+ <=> 3-Oxodecanoyl-CoA + NADH + H+ (R04743, EC 1.1.1.35). Catalysed by 3-hydroxyacyl-CoA dehydrogenase: AC731_017420.
(16) 3-Oxodecanoyl-CoA <=> Octanoyl-CoA + Acetyl-CoA. Octanoyl-CoA + Acetyl-CoA <=> CoA + 3-Oxodecanoyl-CoA (R03778, EC 2.3.1.16). Catalysed by acetyl-CoA acyltransferase: AC731_008310, AC731_008475, AC731_017425, AC731_017845.
(17) Octanoyl-CoA => trans-Oct-2-enoyl-CoA. Octanoyl-CoA + FAD <=> trans-Oct-2-enoyl-CoA + FADH2 (R03777, EC 1.3.8.7, 1.3.99.-). Catalysed by acyl-CoA dehydrogenase: AC731_017840; acyl-CoA dehydrogenase: AC731_017395.
(18) trans-Oct-2-enoyl-CoA <=> (S)-3-Hydroxyoctanoyl-CoA. (S)-3-Hydroxyoctanoyl-CoA <=> trans-Oct-2-enoyl-CoA + H2O (R04746, EC 4.2.1.17). Catalysed by enoyl-CoA hydratase: AC731_008815, AC731_017945; 3-hydroxyacyl-CoA dehydrogenase / enoyl-CoA hydratase / 3-hydroxybutyryl-CoA epimerase: AC731_008120, AC731_017405.
(19) (S)-3-Hydroxyoctanoyl-CoA <=> 3-Oxooctanoyl-CoA. (S)-3-Hydroxyoctanoyl-CoA + NAD+ <=> 3-Oxooctanoyl-CoA + NADH + H+ (R04745, EC 1.1.1.35). Catalysed by 3-hydroxyacyl-CoA dehydrogenase / enoyl-CoA hydratase / 3-hydroxybutyryl-CoA epimerase: AC731_008120, AC731_017405; 3-hydroxyacyl-CoA dehydrogenase: AC731_017420.
(20) 3-Oxooctanoyl-CoA <=> Hexanoyl-CoA + Acetyl-CoA. Hexanoyl-CoA + Acetyl-CoA <=> CoA + 3-Oxooctanoyl-CoA (R04747, EC 2.3.1.16). Catalysed by acetyl-CoA acyltransferase: AC731_008310, AC731_008475, AC731_017425, AC731_017845.
(21) Hexanoyl-CoA => trans-Hex-2-enoyl-CoA. Hexanoyl-CoA + FAD <=> trans-Hex-2-enoyl-CoA + FADH2 (R04751, EC 1.3.8.1, 1.3.8.7, 1.3.99.-). Catalysed by butyryl-CoA dehydrogenase: AC731_016770; acyl-CoA dehydrogenase: AC731_017840; acyl-CoA dehydrogenase: AC731_017395.
(22) trans-Hex-2-enoyl-CoA <=> (S)-Hydroxyhexanoyl-CoA. (S)-Hydroxyhexanoyl-CoA <=> trans-Hex-2-enoyl-CoA + H2O (R04749, EC 4.2.1.17). Catalysed by enoyl-CoA hydratase: AC731_008815, AC731_017945; 3-hydroxyacyl-CoA dehydrogenase / enoyl-CoA hydratase / 3-hydroxybutyryl-CoA epimerase: AC731_008120, AC731_017405.
(23) (S)-Hydroxyhexanoyl-CoA <=> 3-Oxohexanoyl-CoA. (S)-Hydroxyhexanoyl-CoA + NAD+ <=> 3-Oxohexanoyl-CoA + NADH + H+ (R04748, EC 1.1.1.35). Catalysed by 3-hydroxyacyl-CoA dehydrogenase / enoyl-CoA hydratase / 3-hydroxybutyryl-CoA epimerase: AC731_008120, AC731_017405; 3-hydroxyacyl-CoA dehydrogenase: AC731_017420.
(24) 3-Oxohexanoyl-CoA <=> Butanoyl-CoA + Acetyl-CoA. Acetyl-CoA + Butanoyl-CoA <=> CoA + 3-Oxohexanoyl-CoA (R01177, EC 2.3.1.16, 2.3.1.9). Catalysed by acetyl-CoA C-acetyltransferase: AC731_003960, AC731_008115, AC731_008310, AC731_008475, AC731_016765, AC731_017400; acetyl-CoA acyltransferase: AC731_008310, AC731_008475, AC731_017425, AC731_017845.
(25) Butanoyl-CoA <=> Crotonoyl-CoA. Butanoyl-CoA + FAD <=> FADH2 + Crotonoyl-CoA (R01175, EC 1.3.8.1, 1.3.8.7, 1.3.99.-). Catalysed by butyryl-CoA dehydrogenase: AC731_016770; acyl-CoA dehydrogenase: AC731_017840; acyl-CoA dehydrogenase: AC731_017395.
(26) Crotonoyl-CoA <=> (S)-3-Hydroxybutanoyl-CoA. (S)-3-Hydroxybutanoyl-CoA <=> Crotonoyl-CoA + H2O (R03026, EC 4.2.1.17). Catalysed by enoyl-CoA hydratase: AC731_008815, AC731_017945; 3-hydroxyacyl-CoA dehydrogenase / enoyl-CoA hydratase / 3-hydroxybutyryl-CoA epimerase: AC731_008120, AC731_017405.
(27) (S)-3-Hydroxybutanoyl-CoA <=> Acetoacetyl-CoA. (S)-3-Hydroxybutanoyl-CoA + NAD+ <=> Acetoacetyl-CoA + NADH + H+ (R01975, EC 1.1.1.35). Catalysed by 3-hydroxyacyl-CoA dehydrogenase / enoyl-CoA hydratase / 3-hydroxybutyryl-CoA epimerase: AC731_008120, AC731_017405; 3-hydroxyacyl-CoA dehydrogenase: AC731_017420.
(28) Acetoacetyl-CoA <=> Acetyl-CoA. 2 Acetyl-CoA <=> CoA + Acetoacetyl-CoA (R00238, EC 2.3.1.16, 2.3.1.9). Catalysed by acetyl-CoA C-acetyltransferase: AC731_003960, AC731_008115, AC731_008310, AC731_008475, AC731_016765, AC731_017400; acetyl-CoA acyltransferase: AC731_008310, AC731_008475, AC731_017425, AC731_017845.

Fatty acid biosynthesis, initiation (module M00082, complete in this genome):
(1) Acetyl-CoA => Malonyl-CoA. ATP + Acetyl-CoA + HCO3- <=> ADP + Orthophosphate + Malonyl-CoA (R00742, EC 6.4.1.2). Catalysed by acetyl-CoA carboxylase, biotin carboxylase subunit: AC731_018430; acetyl-CoA carboxylase carboxyl transferase subunit alpha: AC731_018770; acetyl-CoA carboxylase carboxyl transferase subunit beta: AC731_000760; acetyl-CoA carboxylase biotin carboxyl carrier protein: AC731_018435.
(2) Malonyl-CoA => Malonyl-[acyl-carrier protein]. Malonyl-CoA + Acyl-carrier protein <=> CoA + Malonyl-[acyl-carrier protein] (R01626, EC 2.3.1.39). Catalysed by [acyl-carrier-protein] S-malonyltransferase: AC731_006800.
(3) From the substrate of step 1: Acetyl-CoA => Acetyl-[acyl-carrier protein]. Reaction R01624. No gene is listed for this step.
(4) Acetyl-[acyl-carrier protein] + Malonyl-[acyl-carrier protein] => Acetoacetyl-[acp]. Reaction R04355 (AC731_006785), as in step 1 of module M00083.
* Alternative to steps 3-4: Acetyl-CoA + Malonyl-[acyl-carrier protein] => Acetoacetyl-[acp]. Acetyl-CoA + Malonyl-[acyl-carrier protein] <=> Acetoacetyl-[acp] + CoA + CO2 (R10707, EC 2.3.1.180). Catalysed by 3-oxoacyl-[acyl-carrier-protein] synthase III: AC731_006805.

Further reactions:
* Hexadecanoic acid => Palmitoyl-CoA. ATP + Hexadecanoic acid + CoA <=> AMP + Palmitoyl-CoA + Diphosphate (R01280, EC 6.2.1.3). Catalysed by long-chain-fatty-acid---CoA ligase: AC731_000675, AC731_011760, AC731_017830.
* Hexadecanoyl-[acp] => 3-Oxostearoyl-[acp]. Hexadecanoyl-[acp] + Malonyl-[acyl-carrier protein] <=> 3-Oxostearoyl-[acp] + Acyl-carrier protein + CO2 (R07762, EC 2.3.1.179). Catalysed by 3-oxoacyl-[acyl-carrier-protein] synthase II: AC731_006785.
* 3-Oxostearoyl-[acp] => (3R)-3-Hydroxyoctadecanoyl-[acyl-carrier protein]. 3-Oxostearoyl-[acp] + NADPH + H+ <=> (3R)-3-Hydroxyoctadecanoyl-[acyl-carrier protein] + NADP+ (R07763, EC 1.1.1.100). Catalysed by 3-oxoacyl-[acyl-carrier protein] reductase: fabG, AC731_008460, AC731_016990.
* (3R)-3-Hydroxyoctadecanoyl-[acyl-carrier protein] => (2E)-Octadecenoyl-[acp]. (3R)-3-Hydroxyoctadecanoyl-[acyl-carrier protein] <=> (2E)-Octadecenoyl-[acp] + H2O (R07764, EC 2.3.1.-, 4.2.1.-). Catalysed by 3-hydroxyacyl-[acyl-carrier-protein] dehydratase: AC731_005050.
* (2E)-Octadecenoyl-[acp] => Octadecanoyl-[acyl-carrier protein]. (2E)-Octadecenoyl-[acp] + NADH + H+ <=> Octadecanoyl-[acyl-carrier protein] + NAD+ (R07765, EC 1.3.1.9). Catalysed by enoyl-[acyl-carrier protein] reductase I: AC731_004050, AC731_007450.
* Links Stearoyl-CoA and Oleoyl-CoA. Stearoyl-CoA + 2 Ferrocytochrome b5 + Oxygen + 2 H+ <=> Oleoyl-CoA + 2 Ferricytochrome b5 + 2 H2O (R02222, EC 1.14.19.1). Catalysed by stearoyl-CoA desaturase (Delta-9 desaturase): AC731_009100.

Modules complete in this genome:
* beta-Oxidation, acyl-CoA synthesis (M00086)
* Fatty acid biosynthesis, initiation (M00082)
* Fatty acid biosynthesis, elongation (M00083)
* beta-Oxidation (M00087)
